Glyoxylate and dicarboxylate metabolism - Bartonella tribocorum CIP 105476
KEGG pathway btr00630
Organism: Bartonella tribocorum CIP 105476 (Prokaryotes > Bacteria > Alphaproteobacteria > Bartonella)
The steps and any description are KEGG's general ones. This genome's genes are matched to them by orthology.
Class: Metabolism > Carbohydrate metabolism

Glyoxylate cycle (module M00012, partly present):
(1) Acetyl-CoA + Oxaloacetate <=> Citrate. Citrate + CoA <=> Acetyl-CoA + H2O + Oxaloacetate (R00351, EC 2.3.3.1). Catalysed by citrate synthase: gltA (BT_0930).
(2) Citrate <=> cis-Aconitate. Citrate <=> cis-Aconitate + H2O (R01325, EC 4.2.1.3). Catalysed by aconitate hydratase: acnA (BT_0126).
(3) cis-Aconitate <=> Isocitrate. Isocitrate <=> cis-Aconitate + H2O (R01900, EC 4.2.1.3). Catalysed by aconitate hydratase: acnA.
(4) Isocitrate => Glyoxylate. Reaction R00479. No gene is listed for this step.
(5) Acetyl-CoA + Glyoxylate => (S)-Malate. Reaction R00472 or R00473 then R10612. No gene is listed for this step.
(6) (S)-Malate <=> Oxaloacetate. (S)-Malate + NAD+ <=> Oxaloacetate + NADH + H+ (R00342, EC 1.1.1.37). Catalysed by malate dehydrogenase: mdh (BT_2679).

Further reactions:
Glycine => L-Serine. 5,10-Methylenetetrahydrofolate + Glycine + H2O <=> Tetrahydrofolate + L-Serine (R00945, EC 2.1.2.1). Catalysed by glycine hydroxymethyltransferase: glyA (BT_1318).
Glycine => Ammonia. Glycine + Tetrahydrofolate + NAD+ <=> 5,10-Methylenetetrahydrofolate + Ammonia + CO2 + NADH + H+ (R01221, EC 1.4.1.27). Catalysed by glycine cleavage system P protein (glycine dehydrogenase): gcvP (BT_1761); dihydrolipoyl dehydrogenase: lpdA1 (BT_0865), lpdA2 (BT_2674); glycine cleavage system T protein (aminomethyltransferase): gcvT (BT_1763); glycine cleavage system H protein: gcvH (BT_1762).
L-Glutamate => L-Glutamine. ATP + L-Glutamate + Ammonia <=> ADP + Orthophosphate + L-Glutamine (R00253, EC 6.3.1.2). Catalysed by glutamine synthetase: BT_0597, glnA (BT_1441).
Acetate => Acetyl-CoA. ATP + Acetate + CoA <=> AMP + Diphosphate + Acetyl-CoA (R00235, EC 6.2.1.1). Catalysed by acetyl-CoA synthetase: acs (BT_2482).
4-Hydroxy-2-oxoglutarate <=> Pyruvate + Glyoxylate (R00470, EC 4.1.3.42). Catalysed by 2-dehydro-3-deoxyphosphogluconate aldolase / (4S)-4-hydroxy-2-oxoglutarate aldolase: eda (BT_1752).

Compounds on the reference map, across all species:
Oxygen; CO2; Ammonia; Pyruvate; Acetyl-CoA; L-Glutamate; 2-Oxoglutarate; Hydrogen peroxide; Acetate; Oxaloacetate; Glycine; Succinate; Glyoxylate; Formate; L-Glutamine; L-Serine; Succinyl-CoA; Propanoyl-CoA; Glycerone phosphate; Butanoyl-CoA; (S)-Malate; Citrate; Glycolate; Hydroxypyruvate; 3-Phospho-D-glycerate; Oxalate; D-Glycerate; Glycolaldehyde; Isocitrate; Oxalyl-CoA; Acetoacetyl-CoA; cis-Aconitate; meso-Tartaric acid; 2-Phospho-D-glycerate; (S)-Methylmalonyl-CoA; Formyl-CoA; Crotonoyl-CoA; Pentanoyl-CoA; (R,R)-Tartaric acid; Dihydroxyfumarate; 2-Phosphoglycolate; 4-Hydroxy-2-oxoglutarate; 2-Hydroxy-3-oxopropanoate; D-Ribulose 1,5-bisphosphate; (R)-Methylmalonyl-CoA; Ethylene glycol; Mesaconate; 3-Ethylmalate; 3-Oxalomalate; 3-Propylmalate; Formyl phosphate; 2-Hydroxy-3-oxoadipate; 2-Hydroxy-3-oxosuccinate; trans-2,3-Epoxysuccinate; (R)-3-Hydroxybutanoyl-CoA; L-threo-3-Methylaspartate; L-Malyl-CoA; L-erythro-3-Methylmalyl-CoA; 2-Methylfumaryl-CoA; N-Formylderivatives; (2S)-Ethylmalonyl-CoA; (2S)-Methylsuccinyl-CoA; (2R)-Ethylmalonyl-CoA; D-Ribulose 1-phosphate

Modules complete in this genome:
Glycine cleavage system (M00621)

Related pathways:
Glycolysis / Gluconeogenesis; Citrate cycle (TCA cycle); Pentose phosphate pathway; Fatty acid degradation; Purine metabolism; Alanine, aspartate and glutamate metabolism; Glycine, serine and threonine metabolism; Pyruvate metabolism; Carbon fixation by Calvin cycle; Vitamin B6 metabolism; Nitrogen metabolism
